Fatty acid degradation in Pelagibacter ubique (strain HTCC1062)
Subsystem of Path2Models BMID000000141928, a genome-scale metabolic model of Pelagibacter ubique (strain HTCC1062). It holds 19 reactions and 11 genes.
The model assigns no subsystems; reactions are grouped by the KEGG pathway of their KEGG reaction, so a group may be only a fragment of its pathway. Arrows are two-way because the pipeline did not curate directions.

1. Butanoyl-CoA:oxygen 2-oxidoreductase, EC 1.3.3.6, 1.3.8.1, 1.3.8.7, 1.3.99.-, 1.3.99.2, 1.3.99.3
   H(+) + crotonoyl-CoA(4-) + FADH2 <=> H(+) + butanoyl-CoA + FAD  (intracellular)
   Genes: SAR11_RS01245 [SAR11_0249]

2. butanoyl-CoA:acetyl-CoA C-butanoyltransferase, EC 2.3.1.155, 2.3.1.16, 2.3.1.9
   CoA + 3-oxohexanoyl-CoA <=> acetyl-CoA(4-) + butanoyl-CoA  (intracellular)
   Genes: SAR11_RS02155 [SAR11_0428]

3. Acetyl-CoA:acetyl-CoA C-acetyltransferase, EC 2.3.1.16, 2.3.1.9
   CoA + acetoacetyl-CoA(4-) <=> 2 acetyl-CoA(4-)  (intracellular)
   Genes: SAR11_RS02155 [SAR11_0428]

4. Hexanoyl-CoA:(acceptor) 2,3-oxidoreductase, EC 1.3.3.6, 1.3.8.1, 1.3.8.7, 1.3.8.8, 1.3.99.-, 1.3.99.13, 1.3.99.2, 1.3.99.3
   H(+) + FADH2 + trans-hex-2-enoyl-CoA <=> H(+) + hexanoyl-CoA + FAD  (intracellular)
   Genes: SAR11_RS01245 [SAR11_0249]

5. Octanoyl-CoA:oxygen 2-oxidoreductase, EC 1.3.3.6, 1.3.8.7, 1.3.8.8, 1.3.99.-, 1.3.99.13, 1.3.99.3
   H(+) + octanoyl-CoA(4-) + FAD <=> H(+) + FADH2 + trans-oct-2-enoyl-CoA  (intracellular)
   Genes: SAR11_RS01245 [SAR11_0249]

6. Decanoyl-CoA:(acceptor) 2,3-oxidoreductase, EC 1.3.3.6, 1.3.8.7, 1.3.8.8, 1.3.99.-, 1.3.99.13, 1.3.99.3
   H(+) + FADH2 + trans-dec-2-enoyl-CoA <=> H(+) + decanoyl-CoA + FAD  (intracellular)
   Genes: SAR11_RS01245 [SAR11_0249]

7. Lauroyl-CoA:(acceptor) 2,3-oxidoreductase, EC 1.3.3.6, 1.3.8.7, 1.3.8.8, 1.3.99.-, 1.3.99.13, 1.3.99.3
   H(+) + lauroyl-CoA(4-) + FAD <=> H(+) + FADH2 + trans-dodec-2-enoyl-CoA(4-)  (intracellular)
   Genes: SAR11_RS01245 [SAR11_0249]

8. Tetradecanoyl-CoA:(acceptor) 2,3-oxidoreductase, EC 1.3.3.6, 1.3.8.7, 1.3.8.8, 1.3.8.9, 1.3.99.-, 1.3.99.13, 1.3.99.3
   H(+) + myristoyl-CoA(4-) + FAD <=> H(+) + FADH2 + trans-tetradec-2-enoyl-CoA  (intracellular)
   Genes: SAR11_RS01245 [SAR11_0249]

9. Palmitoyl-CoA:oxygen 2-oxidoreductase, EC 1.3.3.6, 1.3.8.7, 1.3.8.8, 1.3.8.9, 1.3.99.-, 1.3.99.13, 1.3.99.3
   H(+) + palmitoyl-CoA + FAD <=> H(+) + FADH2 + (E)-hexadec-2-enoyl-CoA  (intracellular)
   Genes: SAR11_RS01245 [SAR11_0249]

10. Palmitate:CoA ligase (AMP-forming), EC 6.2.1.12, 6.2.1.3
   diphosphate(3-) + AMP + palmitoyl-CoA <=> palmitate + CoA + ATP  (intracellular)
   Genes: SAR11_RS02120 [SAR11_0422]

11. (S)-3-Hydroxybutanoyl-CoA:NAD+ oxidoreductase, EC 1.1.1.157, 1.1.1.211, 1.1.1.35
   H(+) + NADH(2-) + acetoacetyl-CoA(4-) <=> (S)-3-hydroxybutanoyl-CoA(4-) + NAD(+)  (intracellular)
   Genes: SAR11_RS06675 [SAR11_1333]

12. (S)-hydroxyhexanoyl-CoA:NAD+ oxidoreductase, EC 1.1.1.211, 1.1.1.35
   H(+) + NADH(2-) + 3-oxohexanoyl-CoA <=> (S)-3-hydroxyhexanoyl-CoA + NAD(+)  (intracellular)
   Genes: SAR11_RS06675 [SAR11_1333]

13. (S)-hydroxyoctanoyl-CoA:NAD+ oxidoreductase, EC 1.1.1.211, 1.1.1.35
   H(+) + NADH(2-) + 3-oxooctanoyl-CoA <=> (S)-3-hydroxyoctanoyl-CoA + NAD(+)  (intracellular)
   Genes: SAR11_RS06675 [SAR11_1333]

14. (S)-hydroxydecanoyl-CoA:NAD+ oxidoreductase, EC 1.1.1.211, 1.1.1.35
   H(+) + NADH(2-) + 3-oxodecanoyl-CoA <=> (S)-3-hydroxydecanoyl-CoA + NAD(+)  (intracellular)
   Genes: SAR11_RS06675 [SAR11_1333]

15. (S)-3-hydroxydodecanoyl-CoA:NAD+ oxidoreductase, EC 1.1.1.211, 1.1.1.35
   H(+) + NADH(2-) + 3-oxolauroyl-CoA <=> (S)-3-hydroxylauroyl-CoA + NAD(+)  (intracellular)
   Genes: SAR11_RS06675 [SAR11_1333]

16. primary_alcohol:NAD+ oxidoreductase, EC 1.1.1.1, 1.1.1.71
   H(+) + NADH(2-) + aldehyde <=> NAD(+) + a primary alcohol  (intracellular)
   Genes: SAR11_RS01355 [SAR11_0272] or SAR11_RS02690 [SAR11_0529] or SAR11_RS06235 [SAR11_1244] or SAR11_RS06445 [SAR11_1287]

17. (S)-3-Hydroxytetradecanoyl-CoA:NAD+ oxidoreductase, EC 1.1.1.211, 1.1.1.35
   H(+) + NADH(2-) + 3-oxotetradecanoyl-CoA <=> (S)-3-hydroxytetradecanoyl-CoA + NAD(+)  (intracellular)
   Genes: SAR11_RS06675 [SAR11_1333]

18. Aldehyde:NAD+ oxidoreductase, EC 1.2.1.3, 1.2.1.5
   H2O + aldehyde + NAD(+) <=> 2 H(+) + NADH(2-) + fatty acid anion  (intracellular)
   Genes: adh [SAR11_0756] or SAR11_RS04010 [SAR11_0796] or SAR11_RS06650 [SAR11_1328]

19. (S)-3-Hydroxyhexadecanoyl-CoA:NAD+ oxidoreductase, EC 1.1.1.211, 1.1.1.35
   H(+) + NADH(2-) + 3-oxopalmitoyl-CoA(4-) <=> NAD(+) + (S)-3-hydroxypalmitoyl-CoA  (intracellular)
   Genes: SAR11_RS06675 [SAR11_1333]